AGORA2 Escherichia coli O26 H11 str CVM10026: Urea cycle
Organism: Escherichia coli O26 H11 str CVM10026
7 reactions and 11 genes.

1. N-acetylglutamate synthase, EC 2.3.1.1
   Acetyl-CoA + L-glutamate → N-acetyl-L-glutamate(2-) + Coenzyme A + proton  (cytosol)
   Genes: 1165951.3.4867_1.peg

2. Acetylornithine deacetylase, reversible, EC 3.5.1.14, 3.5.1.16
   N(2)-acetyl-L-ornithine + Water ⇌ Acetate + Ornithine  (cytosol)
   Genes: 1165951.3.1690.peg or 1165951.3.2428_14.peg or 1165951.3.2904_10.peg or 1165951.3.2905_10.peg or 1165951.3.730_14.peg

3. ornithine carbamoyltransferase, EC 2.1.3.3
   Carbamoyl phosphate + Ornithine ⇌ L-citrulline + proton + hydrogenphosphate  (cytosol)
   Genes: 1165951.3.4971_21.peg

4. Ornithine Decarboxylase, EC 4.1.1.17
   proton + Ornithine → Carbon dioxide + Putrescine  (cytosol)
   Genes: BC59_RS24410 or BC59_RS24150

5. Spermidine Synthase, EC 2.5.1.16
   S-Adenosylmethioninamine + Putrescine → 5-Methylthioadenosine + proton + Spermidine  (cytosol)
   Genes: BC59_RS04660

6. N-acetyl-g-glutamyl-phosphate reductase, EC 1.2.1.38
   2-acetamido-5-oxopentanoate + Nicotinamide adenine dinucleotide phosphate + hydrogenphosphate ⇌ N-acetyl-L-gamma-glutamyl phosphate(3-) + proton + Nicotinamide adenine dinucleotide phosphate - reduced  (cytosol)
   Genes: 1165951.3.4736_5.peg

7. L-Glutamate 5-Semialdehyde Dehydratase (Spontaneous)
   L-Glutamate 5-semialdehyde → 1-Pyrroline-5-carboxylate + Water + proton  (cytosol)